A KEGG organism pathway
Organism: Wolbachia endosymbiont of Anopheles demeilloni (Prokaryotes > Bacteria > Alphaproteobacteria > Wolbachia)
Derived from the reference map by orthology, which does not show that the pathway is active here.

[Reactions]
Malonyl-CoA + Acyl-carrier protein => Malonyl-[acyl-carrier protein]. Malonyl-CoA + Acyl-carrier protein <=> CoA + Malonyl-[acyl-carrier protein] (R01626, EC 2.3.1.39). Catalysed by [acyl-carrier-protein] S-malonyltransferase: fabD (JSQ73_002370).
Apo-[acyl-carrier protein] => Acyl-carrier protein. CoA + Apo-[acyl-carrier protein] <=> Adenosine 3',5'-bisphosphate + Acyl-carrier protein (R01625, EC 2.7.8.7). Catalysed by holo-[acyl-carrier protein] synthase: JSQ73_000085.

[Other genes on the map]
acpP (JSQ73_003930): acyl carrier protein [K02078]

This pathway is Mycolic acid biosynthesis - Wolbachia endosymbiont of Anopheles demeilloni.
KEGG pathway wep00074
Class: Metabolism > Lipid metabolism
